One subsystem of bin14.mdl (vicru93/Community-scale-metabolic-modelling-in-AD), a genome-scale metabolic model of an organism or community that the file does not name: 4 reactions and 24 genes.
The model file names no subsystems; reactions are grouped by the subsystem or pathway that their identifiers have in BiGG, VMH, KEGG or MetaCyc, so a group may be only a fragment of its pathway.

1. ATP:D-fructose-1-phosphate 6-phosphotransferase, EC 2.7.1.56
   ATP + D-fructose-1-phosphate => ADP + H+ + D-fructose-1,6-bisphosphate  (cytosol)
   Genes: Caproiciproducens_faecalis.CDS.2480 and Caproiciproducens_faecalis.CDS.2597 and Caproiciproducens_faecalis.CDS.3088 and Caproiciproducens_faecalis.CDS.3088_mRNA and Caproiciproducens_faecalis.CDS.2597_mRNA and Caproiciproducens_faecalis.CDS.3063 and Caproiciproducens_faecalis.CDS.2480_mRNA and Caproiciproducens_faecalis.CDS.3063_mRNA

2. rxn02313, EC 1.1.1.-
   NADPH + H+ + L-Sorbose 1P <=> NADP + Sorbitol 6-phosphate  (cytosol)
   Genes: Caproiciproducens_faecalis.CDS.2563_mRNA and Caproiciproducens_faecalis.CDS.2563

3. D-Fructose 1-phosphate D-glyceraldehyde-3-phosphate-lyase, EC 4.1.2.13
   D-fructose-1-phosphate <=> Glycerone-phosphate + D-Glyceraldehyde  (cytosol)
   Genes: Caproiciproducens_faecalis.CDS.2111_mRNA and Caproiciproducens_faecalis.CDS.2111 and Caproiciproducens_faecalis.CDS.2593_mRNA and Caproiciproducens_faecalis.CDS.92_mRNA and Caproiciproducens_faecalis.CDS.2690 and Caproiciproducens_faecalis.CDS.2593 and Caproiciproducens_faecalis.CDS.2690_mRNA and Caproiciproducens_faecalis.CDS.92

4. D-Mannose 6-phosphate 1,6-phosphomutase, EC 5.4.2.8
   D-mannose-6-phosphate <=> D-Mannose1-phosphate  (cytosol)
   Genes: Caproiciproducens_faecalis.CDS.1918_mRNA and Caproiciproducens_faecalis.CDS.1720_mRNA and Caproiciproducens_faecalis.CDS.1918 and Caproiciproducens_faecalis.CDS.3583_mRNA and Caproiciproducens_faecalis.CDS.3583 and Caproiciproducens_faecalis.CDS.1720

Subsystem: Fructose and mannose metabolism